Arachidonic acid metabolism in Francisella tularensis subsp. holarctica FSC200
Subsystem of Path2Models BMID000000142272, a genome-scale metabolic model of Francisella tularensis subsp. holarctica FSC200. It holds 3 reactions and 2 genes.
The model assigns no subsystems; reactions are grouped by the KEGG pathway of their KEGG reaction, so a group may be only a fragment of its pathway. Arrows are two-way because the pipeline did not curate directions.

1. Glutathione: 15-HPETE oxidoreductase, EC 1.11.1.9
   15(S)-HPETE(1-) + 2 glutathione <=> glutathione disulfide(2-) + H2O + 15(S)-HETE(1-)  (intracellular)
   Genes: FTS_1351

2. Glutathione: 5-HPETE oxidoreductase, EC 1.11.1.9
   2 glutathione + 5(S)-HPTE <=> glutathione disulfide(2-) + H2O + 5-hydroxy-6E,8Z,11Z,14Z-icosatetraenoate  (intracellular)
   Genes: FTS_1351

3. (5-Glutamyl)-peptide:amino-acid 5-glutamyltransferase, EC 2.3.2.2
   H(+) + an L-amino acid + leukotriene C4 <=> 5-L-glutamyl amino acid + leukotriene D4  (intracellular)
   Genes: FTS_0764